Glycerophospholipid metabolism in Homo sapiens (part 3 of 3)
Subsystem of ecModel (SysBioChalmers/EnzymeConstrained_humanModels), a genome-scale metabolic model of Homo sapiens. It holds 431 reactions and 116 genes.

reaction | equation | compartment | EC | gene rule | PMID
HMR_0592No9: (No9) | 1.4172e-07 prot_Q99943 [extracellular] + pmet_HMR_0592 [cytosol] => CoA [cytosol] + phosphatidate-LD-PI pool [cytosol] | several | - | AGPAT1 | -
arm_HMR_0593: (arm) | 1-acylglycerol-3P-LD-SM pool + acyl-CoA-LD-SM pool => pmet_HMR_0593 | cytosol | - | ABHD5 or AGPAT4 or MBOAT2 or AGPAT5 or AGPAT3 or AGPAT2 or MBOAT1 or LCLAT1 or AGPAT1 or ENSG00000206324 or ENSG00000226467 or ENSG00000227642 or ENSG00000228892 or ENSG00000235758 or ENSG00000236873 or ENSG00000284980 | -
HMR_0593No1: (No1) | 1.4172e-07 prot_Q8WTS1 [extracellular] + pmet_HMR_0593 [cytosol] => CoA [cytosol] + phosphatidate-LD-SM pool [cytosol] | several | - | ABHD5 | -
arm_HMR_0601: (arm) | H2O + phosphatidate-LD-SM pool => pmet_HMR_0601 | cytosol | - | PLPP1 or LPIN2 or PLPPR2 or PLPPR4 or PLPPR3 or LPIN3 or LPIN1 or PLPP2 or PLPP5 or PLPP3 or PLPP4 or ENSG00000282283 | -
HMR_0601No1: (No1) | 7.8468e-07 prot_O14494 [extracellular] + pmet_HMR_0601 [cytosol] => 1,2-diacylglycerol-LD-SM pool [cytosol] + Pi [cytosol] | several | - | PLPP1 | -
HMR_0601No2: (No2) | 7.8468e-07 prot_Q92539 [extracellular] + pmet_HMR_0601 [cytosol] => 1,2-diacylglycerol-LD-SM pool [cytosol] + Pi [cytosol] | several | - | LPIN2 | -
HMR_0601No3: (No3) | 7.8468e-07 prot_Q96GM1 [extracellular] + pmet_HMR_0601 [cytosol] => 1,2-diacylglycerol-LD-SM pool [cytosol] + Pi [cytosol] | several | - | PLPPR2 | -
HMR_0601No4: (No4) | 7.8468e-07 prot_Q7Z2D5 [extracellular] + pmet_HMR_0601 [cytosol] => 1,2-diacylglycerol-LD-SM pool [cytosol] + Pi [cytosol] | several | - | PLPPR4 | -
HMR_0601No5: (No5) | 7.8468e-07 prot_Q6T4P5 [extracellular] + pmet_HMR_0601 [cytosol] => 1,2-diacylglycerol-LD-SM pool [cytosol] + Pi [cytosol] | several | - | PLPPR3 | -
HMR_0601No6: (No6) | 7.8468e-07 prot_Q9BQK8 [extracellular] + pmet_HMR_0601 [cytosol] => 1,2-diacylglycerol-LD-SM pool [cytosol] + Pi [cytosol] | several | - | LPIN3 | -
HMR_0601No7: (No7) | 7.8468e-07 prot_Q14693 [extracellular] + pmet_HMR_0601 [cytosol] => 1,2-diacylglycerol-LD-SM pool [cytosol] + Pi [cytosol] | several | - | LPIN1 | -
HMR_0601No8: (No8) | 7.8468e-07 prot_O43688 [extracellular] + pmet_HMR_0601 [cytosol] => 1,2-diacylglycerol-LD-SM pool [cytosol] + Pi [cytosol] | several | - | PLPP2 | -
HMR_0601No9: (No9) | 7.8468e-07 prot_Q8NEB5 [extracellular] + pmet_HMR_0601 [cytosol] => 1,2-diacylglycerol-LD-SM pool [cytosol] + Pi [cytosol] | several | - | PLPP5 | -
HMR_0601No10: (No10) | 7.8468e-07 prot_O14495 [extracellular] + pmet_HMR_0601 [cytosol] => 1,2-diacylglycerol-LD-SM pool [cytosol] + Pi [cytosol] | several | - | PLPP3 | -
HMR_0601No11: (No11) | 7.8468e-07 prot_Q5VZY2 [extracellular] + pmet_HMR_0601 [cytosol] => 1,2-diacylglycerol-LD-SM pool [cytosol] + Pi [cytosol] | several | - | PLPP4 | -
HMR_0593No2: (No2) | 1.4172e-07 prot_Q9NRZ5 [extracellular] + pmet_HMR_0593 [cytosol] => CoA [cytosol] + phosphatidate-LD-SM pool [cytosol] | several | - | AGPAT4 | -
HMR_0593No3: (No3) | 1.4172e-07 prot_Q6ZWT7 [extracellular] + pmet_HMR_0593 [cytosol] => CoA [cytosol] + phosphatidate-LD-SM pool [cytosol] | several | - | MBOAT2 | -
HMR_0593No4: (No4) | 1.4172e-07 prot_Q9NUQ2 [extracellular] + pmet_HMR_0593 [cytosol] => CoA [cytosol] + phosphatidate-LD-SM pool [cytosol] | several | - | AGPAT5 | -
HMR_0593No5: (No5) | 1.4172e-07 prot_Q9NRZ7 [extracellular] + pmet_HMR_0593 [cytosol] => CoA [cytosol] + phosphatidate-LD-SM pool [cytosol] | several | - | AGPAT3 | -
HMR_0593No6: (No6) | 1.4172e-07 prot_O15120 [extracellular] + pmet_HMR_0593 [cytosol] => CoA [cytosol] + phosphatidate-LD-SM pool [cytosol] | several | - | AGPAT2 | -
HMR_0593No7: (No7) | 1.4172e-07 prot_Q6ZNC8 [extracellular] + pmet_HMR_0593 [cytosol] => CoA [cytosol] + phosphatidate-LD-SM pool [cytosol] | several | - | MBOAT1 | -
HMR_0593No8: (No8) | 1.4172e-07 prot_Q6UWP7 [extracellular] + pmet_HMR_0593 [cytosol] => CoA [cytosol] + phosphatidate-LD-SM pool [cytosol] | several | - | LCLAT1 | -
HMR_0593No9: (No9) | 1.4172e-07 prot_Q99943 [extracellular] + pmet_HMR_0593 [cytosol] => CoA [cytosol] + phosphatidate-LD-SM pool [cytosol] | several | - | AGPAT1 | -
arm_HMR_0594: (arm) | 1-acylglycerol-3P-bile-PC pool + acyl-CoA-bile-PC pool => pmet_HMR_0594 | cytosol | - | ABHD5 or AGPAT4 or MBOAT2 or AGPAT5 or AGPAT3 or AGPAT2 or MBOAT1 or LCLAT1 or AGPAT1 or ENSG00000206324 or ENSG00000226467 or ENSG00000227642 or ENSG00000228892 or ENSG00000235758 or ENSG00000236873 or ENSG00000284980 | -
HMR_0594No1: (No1) | 1.4172e-07 prot_Q8WTS1 [extracellular] + pmet_HMR_0594 [cytosol] => CoA [cytosol] + phosphatidate-bile-PC pool [cytosol] | several | - | ABHD5 | -
arm_HMR_0602: (arm) | H2O + phosphatidate-bile-PC pool => pmet_HMR_0602 | cytosol | - | PLPP1 or LPIN2 or PLPPR2 or PLPPR4 or PLPPR3 or LPIN3 or LPIN1 or PLPP2 or PLPP5 or PLPP3 or PLPP4 or ENSG00000282283 | -
HMR_0602No1: (No1) | 7.8468e-07 prot_O14494 [extracellular] + pmet_HMR_0602 [cytosol] => 1,2-diacylglycerol-bile-PC pool [cytosol] + Pi [cytosol] | several | - | PLPP1 | -
HMR_0602No2: (No2) | 7.8468e-07 prot_Q92539 [extracellular] + pmet_HMR_0602 [cytosol] => 1,2-diacylglycerol-bile-PC pool [cytosol] + Pi [cytosol] | several | - | LPIN2 | -
HMR_0602No3: (No3) | 7.8468e-07 prot_Q96GM1 [extracellular] + pmet_HMR_0602 [cytosol] => 1,2-diacylglycerol-bile-PC pool [cytosol] + Pi [cytosol] | several | - | PLPPR2 | -
HMR_0602No4: (No4) | 7.8468e-07 prot_Q7Z2D5 [extracellular] + pmet_HMR_0602 [cytosol] => 1,2-diacylglycerol-bile-PC pool [cytosol] + Pi [cytosol] | several | - | PLPPR4 | -
HMR_0602No5: (No5) | 7.8468e-07 prot_Q6T4P5 [extracellular] + pmet_HMR_0602 [cytosol] => 1,2-diacylglycerol-bile-PC pool [cytosol] + Pi [cytosol] | several | - | PLPPR3 | -
HMR_0602No6: (No6) | 7.8468e-07 prot_Q9BQK8 [extracellular] + pmet_HMR_0602 [cytosol] => 1,2-diacylglycerol-bile-PC pool [cytosol] + Pi [cytosol] | several | - | LPIN3 | -
HMR_0602No7: (No7) | 7.8468e-07 prot_Q14693 [extracellular] + pmet_HMR_0602 [cytosol] => 1,2-diacylglycerol-bile-PC pool [cytosol] + Pi [cytosol] | several | - | LPIN1 | -
HMR_0602No8: (No8) | 7.8468e-07 prot_O43688 [extracellular] + pmet_HMR_0602 [cytosol] => 1,2-diacylglycerol-bile-PC pool [cytosol] + Pi [cytosol] | several | - | PLPP2 | -
HMR_0602No9: (No9) | 7.8468e-07 prot_Q8NEB5 [extracellular] + pmet_HMR_0602 [cytosol] => 1,2-diacylglycerol-bile-PC pool [cytosol] + Pi [cytosol] | several | - | PLPP5 | -
HMR_0602No10: (No10) | 7.8468e-07 prot_O14495 [extracellular] + pmet_HMR_0602 [cytosol] => 1,2-diacylglycerol-bile-PC pool [cytosol] + Pi [cytosol] | several | - | PLPP3 | -
HMR_0602No11: (No11) | 7.8468e-07 prot_Q5VZY2 [extracellular] + pmet_HMR_0602 [cytosol] => 1,2-diacylglycerol-bile-PC pool [cytosol] + Pi [cytosol] | several | - | PLPP4 | -
HMR_0594No2: (No2) | 1.4172e-07 prot_Q9NRZ5 [extracellular] + pmet_HMR_0594 [cytosol] => CoA [cytosol] + phosphatidate-bile-PC pool [cytosol] | several | - | AGPAT4 | -
HMR_0594No3: (No3) | 1.4172e-07 prot_Q6ZWT7 [extracellular] + pmet_HMR_0594 [cytosol] => CoA [cytosol] + phosphatidate-bile-PC pool [cytosol] | several | - | MBOAT2 | -
HMR_0594No4: (No4) | 1.4172e-07 prot_Q9NUQ2 [extracellular] + pmet_HMR_0594 [cytosol] => CoA [cytosol] + phosphatidate-bile-PC pool [cytosol] | several | - | AGPAT5 | -
HMR_0594No5: (No5) | 1.4172e-07 prot_Q9NRZ7 [extracellular] + pmet_HMR_0594 [cytosol] => CoA [cytosol] + phosphatidate-bile-PC pool [cytosol] | several | - | AGPAT3 | -
HMR_0594No6: (No6) | 1.4172e-07 prot_O15120 [extracellular] + pmet_HMR_0594 [cytosol] => CoA [cytosol] + phosphatidate-bile-PC pool [cytosol] | several | - | AGPAT2 | -
HMR_0594No7: (No7) | 1.4172e-07 prot_Q6ZNC8 [extracellular] + pmet_HMR_0594 [cytosol] => CoA [cytosol] + phosphatidate-bile-PC pool [cytosol] | several | - | MBOAT1 | -
HMR_0594No8: (No8) | 1.4172e-07 prot_Q6UWP7 [extracellular] + pmet_HMR_0594 [cytosol] => CoA [cytosol] + phosphatidate-bile-PC pool [cytosol] | several | - | LCLAT1 | -
HMR_0594No9: (No9) | 1.4172e-07 prot_Q99943 [extracellular] + pmet_HMR_0594 [cytosol] => CoA [cytosol] + phosphatidate-bile-PC pool [cytosol] | several | - | AGPAT1 | -
HMR_0613No1: (No1) | CDP-diacylglycerol-LD-PI pool [endoplasmic reticulum] + inositol [endoplasmic reticulum] + 2.0425e-05 prot_O14735 [extracellular] => CMP [endoplasmic reticulum] + H+ [endoplasmic reticulum] + PI pool [endoplasmic reticulum] | several | - | CDIPT | -
arm_HMR_0641: (arm) | acetylcholine + H2O => pmet_HMR_0641 | cytosol | - | ACHE or BCHE | -
HMR_0641No1: (No1) | pmet_HMR_0641 [cytosol] + 1.1906e-07 prot_P22303 [extracellular] => acetate [cytosol] + choline [cytosol] + H+ [cytosol] | several | - | ACHE | -
HMR_0641No2: (No2) | pmet_HMR_0641 [cytosol] + 1.9384e-07 prot_P06276 [extracellular] => acetate [cytosol] + choline [cytosol] + H+ [cytosol] | several | - | BCHE | -
HMR_7594No1: (No1) | acylglycerone-phosphate [peroxisome] + hexadecanol [peroxisome] + 2.8935e-08 prot_O00116 [extracellular] => alkyl-glycerone-3-phosphate [peroxisome] + palmitate [peroxisome] | several | - | AGPS | -
HMR_7612No1: (No1) | 2-acetyl-1-alkyl-sn-glycero-3-phosphocholine + H2O + 7.5075e-06 prot_Q13093 => 1-organyl-2-lyso-sn-glycero-3-phosphocholine + acetate + H+ | extracellular | - | PLA2G7 | -
HMR_7755No1: (No1) | ATP + glycerone + 6.0518e-05 prot_Q3LXA3 => ADP + DHAP + H+ | extracellular | - | TKFC | -
arm_HMR_8421: (arm) | acetylcholine + H2O => pmet_HMR_8421 | extracellular | - | ACHE or BCHE | -
HMR_8421No1: (No1) | 1.1906e-07 prot_P22303 + pmet_HMR_8421 => acetate + choline + H+ | extracellular | - | ACHE | -
HMR_8421No2: (No2) | 1.9384e-07 prot_P06276 + pmet_HMR_8421 => acetate + choline + H+ | extracellular | - | BCHE | -
HMR_8519No1: (No1) | 2-acetyl-1-alkyl-sn-glycero-3-phosphocholine + H2O + 7.5075e-06 prot_Q13093 => 1-alkyl-2-lysoglycerol-3-phosphocholine + acetate + H+ | extracellular | - | PLA2G7 | -
arm_HMR_8523: (arm) | H2O + PC-LD pool => pmet_HMR_8523 | Golgi apparatus | - | PLD1 or PLD3 or PLD2 or PLD4 | -
HMR_8523No1: (No1) | 0.00029869 prot_Q13393 [extracellular] + pmet_HMR_8523 [Golgi apparatus] => choline [Golgi apparatus] + phosphatidate-LD-PC pool [Golgi apparatus] | several | - | PLD1 | -
HMR_8523No2: (No2) | 0.00029869 prot_Q8IV08 [extracellular] + pmet_HMR_8523 [Golgi apparatus] => choline [Golgi apparatus] + phosphatidate-LD-PC pool [Golgi apparatus] | several | - | PLD3 | -
HMR_8523No3: (No3) | 0.00029869 prot_O14939 [extracellular] + pmet_HMR_8523 [Golgi apparatus] => choline [Golgi apparatus] + phosphatidate-LD-PC pool [Golgi apparatus] | several | - | PLD2 | -
HMR_8523No4: (No4) | 0.00029869 prot_Q96BZ4 [extracellular] + pmet_HMR_8523 [Golgi apparatus] => choline [Golgi apparatus] + phosphatidate-LD-PC pool [Golgi apparatus] | several | - | PLD4 | -
PETOHMr_hsNo1: Phosphatidylethanolamine N-Methyltransferase (No1) | PE-LD pool [endoplasmic reticulum] + 3 SAM [endoplasmic reticulum] + 9.7012e-06 prot_Q9UBM1 [extracellular] => 3 H+ [endoplasmic reticulum] + PC-LD pool [endoplasmic reticulum] + 3 SAH [endoplasmic reticulum] | several | - | PEMT | -
arm_HMR_8525: (arm) | H2O + PC-LD pool => pmet_HMR_8525 | endoplasmic reticulum | - | PLD1 or PLD3 or PLD2 or PLD4 | -
HMR_8525No1: (No1) | 0.00029869 prot_Q13393 [extracellular] + pmet_HMR_8525 [endoplasmic reticulum] => choline [endoplasmic reticulum] + phosphatidate-LD-PC pool [endoplasmic reticulum] | several | - | PLD1 | -
HMR_8525No2: (No2) | 0.00029869 prot_Q8IV08 [extracellular] + pmet_HMR_8525 [endoplasmic reticulum] => choline [endoplasmic reticulum] + phosphatidate-LD-PC pool [endoplasmic reticulum] | several | - | PLD3 | -
HMR_8525No3: (No3) | 0.00029869 prot_O14939 [extracellular] + pmet_HMR_8525 [endoplasmic reticulum] => choline [endoplasmic reticulum] + phosphatidate-LD-PC pool [endoplasmic reticulum] | several | - | PLD2 | -
HMR_8525No4: (No4) | 0.00029869 prot_Q96BZ4 [extracellular] + pmet_HMR_8525 [endoplasmic reticulum] => choline [endoplasmic reticulum] + phosphatidate-LD-PC pool [endoplasmic reticulum] | several | - | PLD4 | -
PSDm_hsNo1: Phosphatidylserine Decarboxylase (No1) | H+ [mitochondria] + PS-LD pool [mitochondria] + 0.0052083 prot_Q9UG56 [extracellular] => CO2 [mitochondria] + PE-LD pool [mitochondria] | several | - | PISD | -
PETOHMm_hsNo1: Phosphatidylethanolamine N-Methyltransferase (No1) | PE-LD pool [mitochondria] + 3 SAM [mitochondria] + 9.7012e-06 prot_Q9UBM1 [extracellular] => 3 H+ [mitochondria] + 3 SAH [mitochondria] + PC-LD pool [mitochondria] | several | - | PEMT | -
PCHOLPm_hsNo1: Choline Phosphatase (No1) | H2O [mitochondria] + PC-LD pool [mitochondria] + 0.00029869 prot_Q13393 [extracellular] => choline [mitochondria] + H+ [mitochondria] + phosphatidate-LD-TAG pool [mitochondria] | several | - | PLD1 | -
RE2977CNo1: Alcohol Dehydrogenase (NADP+) (No1) | alkyl-glycerone-3-phosphate [cytosol] + H+ [cytosol] + NADPH [cytosol] + 4.2735e-05 prot_P14550 [extracellular] => NADP+ [cytosol] + 1-Alkyl-Sn-Glycerol 3-Phosphate [cytosol] | several | - | AKR1A1 | -
arm_ARACHETH: Formation of O-Arachidonoyl Ethanolamine (arm) | H2O + 1-Arachidonoyl-Sn-Glycero-3-Phosphoethanolamine => pmet_ARACHETH | extracellular | - | PLD1 or PLD2 | -
ARACHETHNo1: Formation of O-Arachidonoyl Ethanolamine (No1) | 0.00029869 prot_Q13393 + pmet_ARACHETH => H+ + phosphatidate-LD-TAG pool + O-Arachidonoyl Ethanolamine | extracellular | - | PLD1 | -
ARACHETHNo2: Formation of O-Arachidonoyl Ethanolamine (No2) | 0.00029869 prot_O14939 + pmet_ARACHETH => H+ + phosphatidate-LD-TAG pool + O-Arachidonoyl Ethanolamine | extracellular | - | PLD2 | -
arm_DIDECAETH: Formation of C12:0-Ethanolamide (arm) | H2O + 1-Didecanoylglycerophosphoethanolamine (C12:0 Pe) => pmet_DIDECAETH | extracellular | - | PLD1 or PLD2 | -
DIDECAETHNo1: Formation of C12:0-Ethanolamide (No1) | 0.00029869 prot_Q13393 + pmet_DIDECAETH => phosphatidate-LD-TAG pool + C12:0-Ethanolamide, Didecanoyl Ethanolamide | extracellular | - | PLD1 | -
DIDECAETHNo2: Formation of C12:0-Ethanolamide (No2) | 0.00029869 prot_O14939 + pmet_DIDECAETH => phosphatidate-LD-TAG pool + C12:0-Ethanolamide, Didecanoyl Ethanolamide | extracellular | - | PLD2 | -
arm_DIHOLINETH: Formation of Dihomo-Gamma-Linolenoyl Ethanolamide (arm) | H2O + 1-Dihomo-Linolenoylglycerophosphoethanolamine (20:3, Delta 8, 11, 14) => pmet_DIHOLINETH | extracellular | - | PLD1 or PLD2 | -
DIHOLINETHNo1: Formation of Dihomo-Gamma-Linolenoyl Ethanolamide (No1) | 0.00029869 prot_Q13393 + pmet_DIHOLINETH => phosphatidate-LD-TAG pool + Dihomo-Gamma-Linolenoyl Ethanolamide | extracellular | - | PLD1 | -
DIHOLINETHNo2: Formation of Dihomo-Gamma-Linolenoyl Ethanolamide (No2) | 0.00029869 prot_O14939 + pmet_DIHOLINETH => phosphatidate-LD-TAG pool + Dihomo-Gamma-Linolenoyl Ethanolamide | extracellular | - | PLD2 | -
arm_DOCOHEXETHc: Formation of Docosahexaenoyl Ethanolamide (arm) | H2O + 1-Docosahexenoylglyceroethanolamine (Delta 4, 7, 10, 13, 16, 19), Lpe (22:6) => pmet_DOCOHEXETHc | extracellular | - | PLD1 or PLD2 | -
DOCOHEXETHcNo1: Formation of Docosahexaenoyl Ethanolamide (No1) | 0.00029869 prot_Q13393 + pmet_DOCOHEXETHc => phosphatidate-LD-TAG pool + Docosahexaenoyl Ethanolamide | extracellular | - | PLD1 | -
DOCOHEXETHcNo2: Formation of Docosahexaenoyl Ethanolamide (No2) | 0.00029869 prot_O14939 + pmet_DOCOHEXETHc => phosphatidate-LD-TAG pool + Docosahexaenoyl Ethanolamide | extracellular | - | PLD2 | -
arm_DOCTETETH: Formation of Docosatetraenoyl Ethanolamide (22:4, Delta 7, 10, 13, 16) (arm) | H2O + 1-Docosatetraenoyglycerophosphoethanolamine (22:4, Delta 7, 10, 13, 16) => pmet_DOCTETETH | extracellular | - | PLD1 or PLD2 | -
DOCTETETHNo1: Formation of Docosatetraenoyl Ethanolamide (22:4, Delta 7, 10, 13, 16) (No1) | 0.00029869 prot_Q13393 + pmet_DOCTETETH => phosphatidate-LD-TAG pool + Docosatetraenoyl Ethanolamide (22:4, Delta 7, 10, 13, 16) | extracellular | - | PLD1 | -
DOCTETETHNo2: Formation of Docosatetraenoyl Ethanolamide (22:4, Delta 7, 10, 13, 16) (No2) | 0.00029869 prot_O14939 + pmet_DOCTETETH => phosphatidate-LD-TAG pool + Docosatetraenoyl Ethanolamide (22:4, Delta 7, 10, 13, 16) | extracellular | - | PLD2 | -
arm_HEPDECETH: Formation of Heptadecanoyl Thanolamide (C17:0) (arm) | H2O + 1-Pentadecanoylglycerophosphoethanolamine (C15:0 Pe) => pmet_HEPDECETH | extracellular | - | PLD1 or PLD2 | -
HEPDECETHNo1: Formation of Heptadecanoyl Thanolamide (C17:0) (No1) | 0.00029869 prot_Q13393 + pmet_HEPDECETH => phosphatidate-LD-TAG pool + Heptadecanoyl Thanolamide (C17:0) | extracellular | - | PLD1 | -
HEPDECETHNo2: Formation of Heptadecanoyl Thanolamide (C17:0) (No2) | 0.00029869 prot_O14939 + pmet_HEPDECETH => phosphatidate-LD-TAG pool + Heptadecanoyl Thanolamide (C17:0) | extracellular | - | PLD2 | -
arm_HEXDECEETH: Formation of C16:1-Ethanolamide (arm) | H2O + 1-Hexadecenoylglycerophosphoethanolamine (C16:1 Pe, Delta 9) => pmet_HEXDECEETH | extracellular | - | PLD1 or PLD2 | -
HEXDECEETHNo1: Formation of C16:1-Ethanolamide (No1) | 0.00029869 prot_Q13393 + pmet_HEXDECEETH => phosphatidate-LD-TAG pool + Hexadecenoyl Ethanolamide, C16:1-Ethanolamide (Delta 9) | extracellular | - | PLD1 | -
HEXDECEETHNo2: Formation of C16:1-Ethanolamide (No2) | 0.00029869 prot_O14939 + pmet_HEXDECEETH => phosphatidate-LD-TAG pool + Hexadecenoyl Ethanolamide, C16:1-Ethanolamide (Delta 9) | extracellular | - | PLD2 | -
arm_OLEETH: Formation of Oleoyl Ethanolamide (arm) | H2O + 1-Oleoylglycerophosphoethanolamine (Delta 9) => pmet_OLEETH | extracellular | - | PLD1 or PLD2 | -
OLEETHNo1: Formation of Oleoyl Ethanolamide (No1) | 0.00029869 prot_Q13393 + pmet_OLEETH => phosphatidate-LD-TAG pool + Oleoyl Ethanolamide | extracellular | - | PLD1 | -
OLEETHNo2: Formation of Oleoyl Ethanolamide (No2) | 0.00029869 prot_O14939 + pmet_OLEETH => phosphatidate-LD-TAG pool + Oleoyl Ethanolamide | extracellular | - | PLD2 | -
arm_PELINETH: Formation of Linoleoyl Ethanolamide (arm) | H2O + 1-Linoleoylglycerophosphoethanolamine (Delta 9,12) => pmet_PELINETH | extracellular | - | PLD1 or PLD2 | -
PELINETHNo1: Formation of Linoleoyl Ethanolamide (No1) | 0.00029869 prot_Q13393 + pmet_PELINETH => phosphatidate-LD-TAG pool + Linoleoyl Ethanolamide | extracellular | - | PLD1 | -
PELINETHNo2: Formation of Linoleoyl Ethanolamide (No2) | 0.00029869 prot_O14939 + pmet_PELINETH => phosphatidate-LD-TAG pool + Linoleoyl Ethanolamide | extracellular | - | PLD2 | -
arm_PENDECAETH: Formation of Pentadecanoyl Thanolamide (C15:0) (arm) | H2O + 1-Pentadecanoylglycerophosphoethanolamine (C15:0 Pe) => pmet_PENDECAETH | extracellular | - | PLD1 or PLD2 | -
PENDECAETHNo1: Formation of Pentadecanoyl Thanolamide (C15:0) (No1) | 0.00029869 prot_Q13393 + pmet_PENDECAETH => phosphatidate-LD-TAG pool + Pentadecanoyl Thanolamide (C15:0) | extracellular | - | PLD1 | -
PENDECAETHNo2: Formation of Pentadecanoyl Thanolamide (C15:0) (No2) | 0.00029869 prot_O14939 + pmet_PENDECAETH => phosphatidate-LD-TAG pool + Pentadecanoyl Thanolamide (C15:0) | extracellular | - | PLD2 | -
arm_PEPALM: Formation of Palmitoylethanolamide (arm) | H2O + 1-Palmitoylglycerophosphoethanolamine => pmet_PEPALM | extracellular | - | PLD1 or PLD2 | -
PEPALMNo1: Formation of Palmitoylethanolamide (No1) | 0.00029869 prot_Q13393 + pmet_PEPALM => phosphatidate-LD-TAG pool + Palmitoylethanolamide | extracellular | - | PLD1 | -
PEPALMNo2: Formation of Palmitoylethanolamide (No2) | 0.00029869 prot_O14939 + pmet_PEPALM => phosphatidate-LD-TAG pool + Palmitoylethanolamide | extracellular | - | PLD2 | -
arm_STEETH: Formation of Stearoyl Ethanolamide (arm) | H2O + 1-Stearoylglycerophosphoethanolamine => pmet_STEETH | extracellular | - | PLD1 or PLD2 | -
STEETHNo1: Formation of Stearoyl Ethanolamide (No1) | 0.00029869 prot_Q13393 + pmet_STEETH => phosphatidate-LD-TAG pool + Stearoyl Ethanolamide | extracellular | - | PLD1 | -
STEETHNo2: Formation of Stearoyl Ethanolamide (No2) | 0.00029869 prot_O14939 + pmet_STEETH => phosphatidate-LD-TAG pool + Stearoyl Ethanolamide | extracellular | - | PLD2 | -
arm_TETDECAETH: Formation of C14:0-Ethanolamide (arm) | H2O + 1-Didecanoylglycerophosphoethanolamine (C12:0 Pe) => pmet_TETDECAETH | extracellular | - | PLD1 or PLD2 | -
TETDECAETHNo1: Formation of C14:0-Ethanolamide (No1) | 0.00029869 prot_Q13393 + pmet_TETDECAETH => phosphatidate-LD-TAG pool + C14:0-Ethanolamide, Tetradecanoyl Ethanolamide | extracellular | - | PLD1 | -
TETDECAETHNo2: Formation of C14:0-Ethanolamide (No2) | 0.00029869 prot_O14939 + pmet_TETDECAETH => phosphatidate-LD-TAG pool + C14:0-Ethanolamide, Tetradecanoyl Ethanolamide | extracellular | - | PLD2 | -
arm_TRIDECETH: Formation of C13:0-Ethanolamide (arm) | H2O + 1-Tridecanoylglycerophosphoethanolamine (C13:0 Pe) => pmet_TRIDECETH | extracellular | - | PLD1 or PLD2 | -
TRIDECETHNo1: Formation of C13:0-Ethanolamide (No1) | 0.00029869 prot_Q13393 + pmet_TRIDECETH => phosphatidate-LD-TAG pool + Tridecanoyl Thanolamide (C13:0) | extracellular | - | PLD1 | -
TRIDECETHNo2: Formation of C13:0-Ethanolamide (No2) | 0.00029869 prot_O14939 + pmet_TRIDECETH => phosphatidate-LD-TAG pool + Tridecanoyl Thanolamide (C13:0) | extracellular | - | PLD2 | -
HMR_7591No1: (No1) | 1-acylglycerol-3P-LD-TG1 pool [cytosol] + NADP+ [cytosol] + 2.0839e-07 prot_P14550 [extracellular] => acylglycerone-phosphate [cytosol] + H+ [cytosol] + NADPH [cytosol] | several | - | AKR1A1 | -
HMR_7591_REVNo1: (reversible) (No1) | acylglycerone-phosphate [cytosol] + H+ [cytosol] + NADPH [cytosol] + 4.2735e-05 prot_P14550 [extracellular] => 1-acylglycerol-3P-LD-TG1 pool [cytosol] + NADP+ [cytosol] | several | - | AKR1A1 | -
arm_HMR_7611: (arm) | 2-acetyl-1-alkyl-sn-glycero-3-phosphocholine + H2O => pmet_HMR_7611 | cytosol | - | PAFAH1B1 or PAFAH1B3 or PAFAH2 or ASPG or PAFAH1B2 | -
HMR_7611No1: (No1) | pmet_HMR_7611 [cytosol] + 7.5075e-06 prot_P43034 [extracellular] => 1-organyl-2-lyso-sn-glycero-3-phosphocholine [cytosol] + acetate [cytosol] + H+ [cytosol] | several | - | PAFAH1B1 | -
arm_HMR_7613: (arm) | 1-organyl-2-lyso-sn-glycero-3-phosphocholine + acetyl-CoA => pmet_HMR_7613 | cytosol | - | LPCAT2 or LPCAT1 or ENSG00000275079 | -
HMR_7613No1: (No1) | 0.00038389 prot_Q7L5N7 [extracellular] + pmet_HMR_7613 [cytosol] => 2-acetyl-1-alkyl-sn-glycero-3-phosphocholine [cytosol] + CoA [cytosol] | several | - | LPCAT2 | -
arm_HMR_8518: (arm) | 2-acetyl-1-alkyl-sn-glycero-3-phosphocholine + H2O => pmet_HMR_8518 | cytosol | - | PAFAH1B1 or PAFAH1B3 or PAFAH2 or ASPG or PAFAH1B2 | -
HMR_8518No1: (No1) | 7.5075e-06 prot_P43034 [extracellular] + pmet_HMR_8518 [cytosol] => 1-alkyl-2-lysoglycerol-3-phosphocholine [cytosol] + acetate [cytosol] + H+ [cytosol] | several | - | PAFAH1B1 | -
arm_HMR_8521: (arm) | 1-alkyl-2-lysoglycerol-3-phosphocholine + acetyl-CoA => pmet_HMR_8521 | cytosol | - | LPCAT2 or LPCAT1 or LPCAT4 or ENSG00000275079 | -
HMR_8521No1: (No1) | 0.00038389 prot_Q7L5N7 [extracellular] + pmet_HMR_8521 [cytosol] => 2-acetyl-1-alkyl-sn-glycero-3-phosphocholine [cytosol] + CoA [cytosol] | several | - | LPCAT2 | -
HMR_8521No2: (No2) | 0.00038389 prot_Q8NF37 [extracellular] + pmet_HMR_8521 [cytosol] => 2-acetyl-1-alkyl-sn-glycero-3-phosphocholine [cytosol] + CoA [cytosol] | several | - | LPCAT1 | -
HMR_8521No3: (No3) | 0.00038389 prot_Q643R3 [extracellular] + pmet_HMR_8521 [cytosol] => 2-acetyl-1-alkyl-sn-glycero-3-phosphocholine [cytosol] + CoA [cytosol] | several | - | LPCAT4 | -
HMR_8518No2: (No2) | 7.5075e-06 prot_Q15102 [extracellular] + pmet_HMR_8518 [cytosol] => 1-alkyl-2-lysoglycerol-3-phosphocholine [cytosol] + acetate [cytosol] + H+ [cytosol] | several | - | PAFAH1B3 | -
HMR_8518No3: (No3) | 7.5075e-06 prot_Q99487 [extracellular] + pmet_HMR_8518 [cytosol] => 1-alkyl-2-lysoglycerol-3-phosphocholine [cytosol] + acetate [cytosol] + H+ [cytosol] | several | - | PAFAH2 | -
HMR_8518No4: (No4) | 7.5075e-06 prot_Q86U10 [extracellular] + pmet_HMR_8518 [cytosol] => 1-alkyl-2-lysoglycerol-3-phosphocholine [cytosol] + acetate [cytosol] + H+ [cytosol] | several | - | ASPG | -
HMR_8518No5: (No5) | 7.5075e-06 prot_P68402 [extracellular] + pmet_HMR_8518 [cytosol] => 1-alkyl-2-lysoglycerol-3-phosphocholine [cytosol] + acetate [cytosol] + H+ [cytosol] | several | - | PAFAH1B2 | -
HMR_7613No2: (No2) | 0.00038389 prot_Q8NF37 [extracellular] + pmet_HMR_7613 [cytosol] => 2-acetyl-1-alkyl-sn-glycero-3-phosphocholine [cytosol] + CoA [cytosol] | several | - | LPCAT1 | -
HMR_7611No2: (No2) | pmet_HMR_7611 [cytosol] + 7.5075e-06 prot_Q15102 [extracellular] => 1-organyl-2-lyso-sn-glycero-3-phosphocholine [cytosol] + acetate [cytosol] + H+ [cytosol] | several | - | PAFAH1B3 | -
HMR_7611No3: (No3) | pmet_HMR_7611 [cytosol] + 7.5075e-06 prot_Q99487 [extracellular] => 1-organyl-2-lyso-sn-glycero-3-phosphocholine [cytosol] + acetate [cytosol] + H+ [cytosol] | several | - | PAFAH2 | -
HMR_7611No4: (No4) | 7.5075e-06 prot_Q86U10 [extracellular] + pmet_HMR_7611 [cytosol] => 1-organyl-2-lyso-sn-glycero-3-phosphocholine [cytosol] + acetate [cytosol] + H+ [cytosol] | several | - | ASPG | -
HMR_7611No5: (No5) | pmet_HMR_7611 [cytosol] + 7.5075e-06 prot_P68402 [extracellular] => 1-organyl-2-lyso-sn-glycero-3-phosphocholine [cytosol] + acetate [cytosol] + H+ [cytosol] | several | - | PAFAH1B2 | -
arm_DAGKn_hs: Diacylglycerol Phosphate Kinase (Homo Sapiens) (arm) | 1,2-diacylglycerol-LD-TAG pool + ATP => pmet_DAGKn | nucleus | - | DGKZ or DGKI | -
DAGKn_hsNo1: Diacylglycerol Phosphate Kinase (Homo Sapiens) (No1) | 1.2077e-05 prot_Q13574 [extracellular] + pmet_DAGKn [nucleus] => ADP [nucleus] + H+ [nucleus] + phosphatidate-LD-TAG pool [nucleus] | several | - | DGKZ | -
arm_DAGKn_hs_REV: Diacylglycerol Phosphate Kinase (Homo Sapiens) (reversible) (arm) | ADP + H+ + phosphatidate-LD-TAG pool => pmet_DAGKn_hs_REV | nucleus | - | DGKZ or DGKI | -
DAGKn_hs_REVNo1: Diacylglycerol Phosphate Kinase (Homo Sapiens) (reversible) (No1) | 1.2077e-05 prot_Q13574 [extracellular] + pmet_DAGKn_hs_REV [nucleus] => 1,2-diacylglycerol-LD-TAG pool [nucleus] + ATP [nucleus] | several | - | DGKZ | -
DAGKn_hs_REVNo2: Diacylglycerol Phosphate Kinase (Homo Sapiens) (reversible) (No2) | 1.2077e-05 prot_O75912 [extracellular] + pmet_DAGKn_hs_REV [nucleus] => 1,2-diacylglycerol-LD-TAG pool [nucleus] + ATP [nucleus] | several | - | DGKI | -
DAGKn_hsNo2: Diacylglycerol Phosphate Kinase (Homo Sapiens) (No2) | 1.2077e-05 prot_O75912 [extracellular] + pmet_DAGKn [nucleus] => ADP [nucleus] + H+ [nucleus] + phosphatidate-LD-TAG pool [nucleus] | several | - | DGKI | -